L-valine degradation I in an organism or community that the file does not name
Subsystem of Faecimonas_intestinavium_corn_gapFilled_adapted (ParkinsonLab/Chicken_microbiome), a genome-scale metabolic model of an organism or community that the file does not name. It holds 3 reactions and 1 gene.

reaction | equation | compartment | EC | gene rule | PMID
2-Methyl-3-oxopropanoate:NAD+ oxidoreductase (CoA-propanoylating) | NAD + CoA + 3-Oxo-2-methylpropanoate => NADH + CO2 + Propionyl-CoA | cytosol | 1.2.1.27 | k141_595_5765_7186 | -
3-Oxopropanoate:NAD+ oxidoreductase (decarboxylating, CoA-acetylating) | H2O + NAD + CoA + 3-Oxo-2-methylpropanoate => H+ + NADH + Propionyl-CoA + H2CO3 | cytosol | 1.2.1.27 | k141_595_5765_7186 | -
(S)-Methylmalonate semialdehyde:NAD+ oxidoreductase (CoA-propanoylating) | NAD + CoA + (2S)-2-methyl-3-oxopropanoate => NADH + CO2 + Propionyl-CoA | cytosol | 1.2.1.27 | k141_595_5765_7186 | -